# Cardiolipin Biosynthesis CL(14:0/20:5(5Z,8Z,11Z,14Z,17Z)/18:1(9Z)/14:0) (SMP0202292)

Organism: Homo sapiens
Category: Metabolic

## Summary
Cardiolipin (CL) is an important component of the inner mitochondrial membrane where it constitutes about 20% of the total lipid composition. It is essential for the optimal function of numerous enzymes that are involved in mitochondrial energy metabolism (Wikipedia). Cardiolipin biosynthesis occurs mainly in the mitochondria, but there also exists an alternative synthesis route for CDP-diacylglycerol that takes place in the endoplasmic reticulum. This second route may supplement this pathway. All membrane-localized enzymes are coloured dark green in the image. First, dihydroxyacetone phosphate (or glycerone phosphate) from glycolysis is used by the cytosolic enzyme glycerol-3-phosphate dehydrogenase [NAD(+)] to synthesize sn-glycerol 3-phosphate. Second, the mitochondrial outer membrane enzyme glycerol-3-phosphate acyltransferase esterifies an acyl-group to the sn-1 position of sn-glycerol 3-phosphate to form 1-acyl-sn-glycerol 3-phosphate (lysophosphatidic acid or LPA). Third, the enzyme 1-acyl-sn-glycerol-3-phosphate acyltransferase converts LPA into phosphatidic acid (PA or 1,2-diacyl-sn-glycerol 3-phosphate) by esterifying an acyl-group to the sn-2 position of the glycerol backbone. PA is then transferred to the inner mitochondrial membrane to continue cardiolipin synthesis. Fourth, magnesium-dependent phosphatidate cytidylyltransferase catalyzes the conversion of PA into CDP-diacylglycerol. Fifth, CDP-diacylglycerol--glycerol-3-phosphate 3-phosphatidyltransferase synthesizes phosphatidylglycerophosphate (PGP). Sixth, phosphatidylglycerophosphatase and protein-tyrosine phosphatase dephosphorylates PGP to form phosphatidylglycerol (PG). Last, cardiolipin synthase catalyzes the synthesis of cardiolipin by transferring a phosphatidyl group from a second CDP-diacylglycerol to PG. It requires a divalent metal cation cofactor.

## Reactions among these elements
1. Dihydroxyacetone phosphate + NADH => Glycerol 3-phosphate + NAD; catalysed by Glycerol-3-phosphate dehydrogenase [NAD(+)], cytoplasmic (GPD1)
2. CDP-DG(14:0/20:5(5Z,8Z,11Z,14Z,17Z)) + Glycerol 3-phosphate => PGP(14:0/20:5(5Z,8Z,11Z,14Z,17Z)) + Cytidine monophosphate; catalysed by CDP-diacylglycerol--glycerol-3-phosphate 3-phosphatidyltransferase, mitochondrial
3. Tetradecanoyl-CoA  + Glycerol 3-phosphate => Coenzyme A + LysoPA(14:0/0:0); catalysed by Glycerol-3-phosphate acyltransferase (GPAM), glycerol-3-phosphate acyltransferase
4. LysoPA(14:0/0:0) + Eicosapentaenoyl-CoA => Coenzyme A + PA(14:0/20:5(5Z,8Z,11Z,14Z,17Z)); catalysed by 1-Acyl-sn-glycerol-3-phosphate acyltransferase epsilon

## Proteins
Glycerol-3-phosphate dehydrogenase [NAD(+)], cytoplasmic (GPD1, P21695); 1-Acyl-sn-glycerol-3-phosphate acyltransferase epsilon (AGPAT5, Q9NUQ2); Phosphatidate cytidylyltransferase 2 (CDS2, O95674); CDP-diacylglycerol--glycerol-3-phosphate 3-phosphatidyltransferase, mitochondrial (PGS1, Q32NB8); Phosphatidylglycerophosphatase and protein-tyrosine phosphatase 1 (PTPMT1, Q8WUK0); Cardiolipin synthase (CRLS1, Q9UJA2); Glycerol-3-phosphate acyltransferase

## Genes in the diagram
GPAM

## Metabolites
CDP-DG(14:0/20:5(5Z,8Z,11Z,14Z,17Z)); CDP-DG(18:1(9Z)/14:0); Coenzyme A; Cytidine monophosphate; Cytidine triphosphate; Dihydroxyacetone phosphate; Eicosapentaenoyl-CoA; Glycerol 3-phosphate; Hydrogen Ion; LysoPA(14:0/0:0); NAD; NADH; PA(14:0/20:5(5Z,8Z,11Z,14Z,17Z)); PG(16:0/16:0); PGP(14:0/20:5(5Z,8Z,11Z,14Z,17Z)); Phosphate; Pyrophosphate; Tetradecanoyl-CoA ; Water

## References
PMID 16678169, PMID 21173190, PMID 22409430, PMID 18238778, PMID 16460752, PMID 24549054, PMID 7772607, PMID 14702039, PMID 17974005